1055527.3 (emmamglass/PATHGENN): Fatty acid biosynthesis
Organism: Helicobacter pylori ELS37
39 reactions and 11 genes.
The model file names no subsystems; reactions are grouped by the subsystem or pathway that their identifiers have in BiGG, VMH, KEGG or MetaCyc, so a group may be only a fragment of its pathway.
The model names genes by KEGG entries, such as hpe:HPELS_01750. These are probably homologs, not this organism's own genes.

1. ACCOACr (rxn38011_c), EC 6.4.1.2
   H2CO3 + ATP + Acetyl-CoA -> Malonyl-CoA + ADP + Phosphate + H+  (cytosol)
   Genes: hpe:HPELS_01750 or hpe:HPELS_01270 or hpe:HPELS_03785 or hpe:HPELS_01275

2. FabD (rxn30156_c), EC 2.3.1.39, 2.3.1.85, 2.3.1.86
   ACP + H+ + Malonyl-CoA <-> Malonyl-acyl-carrierprotein- + CoA  (cytosol)
   Genes: hpe:HPELS_00465

3. 3-oxo-hexanoyl-[acyl-carrier protein] synthase (rxn38482_c), EC 2.3.1.179, 2.3.1.180, 2.3.1.41
   Butyryl-ACP + Malonyl-acyl-carrierprotein- <-> CO2 + 3-Oxohexanoyl-[acp] + ACP  (cytosol)
   Genes: hpe:HPELS_03780

4. 3-Hydroxyhexanoyl-[Acyl-Carrier Protein] Reductase (rxn38484_c), EC 1.1.1.100, 2.3.1.85, 2.3.1.86
   D-3-Hydroxyhexanoyl-[acp] + NADP <-> 3-Oxohexanoyl-[acp] + NADPH  (cytosol)
   Genes: hpe:HPELS_03770 or pmx:PERMA_1399

5. 3-oxoacyl-[acyl-carrier-protein] synthase (rxn31276_c), EC 2.3.1.179, 2.3.1.180, 2.3.1.41
   Myristoyl-ACP + Malonyl-acyl-carrierprotein- <-> CO2 + 3-oxohexadecanoyl-acp + ACP  (cytosol)
   Genes: hpe:HPELS_03780

6. (3R)-3-Hydroxypalmitoyl-[acyl-carrier-protein]:NADP+ oxidoreductase (rxn31257_c), EC 1.1.1.100, 2.3.1.85, 2.3.1.86
   R-3-hydroxypalmitoyl-acyl-carrierprotein- + NADP + 2 H+ <-> 3-oxohexadecanoyl-acp + NADPH  (cytosol)
   Genes: hpe:HPELS_03770 or pmx:PERMA_1399

7. 3-oxo-decanoyl-[acyl-carrier protein] synthase (rxn38486_c), EC 2.3.1.179, 2.3.1.180, 2.3.1.41
   Octanoyl-ACP + Malonyl-acyl-carrierprotein- <-> CO2 + 3-oxodecanoyl-acp + ACP  (cytosol)
   Genes: hpe:HPELS_03780

8. (3R)-3-Hydroxydecanoyl-[acyl-carrier-protein]:NADP+ oxidoreductase (rxn31255_c), EC 1.1.1.100, 2.3.1.85, 2.3.1.86
   (R)-3-Hydroxydecanoyl-[acyl-carrier protein] + NADP <-> 3-oxodecanoyl-acp + NADPH + H+  (cytosol)
   Genes: hpe:HPELS_03770 or pmx:PERMA_1399

9. Beta-Ketoacyl-Acp Synthetase (rxn38490_c), EC 2.3.1.179, 2.3.1.180, 2.3.1.41
   Dodecanoyl-ACP + Malonyl-acyl-carrierprotein- <-> CO2 + 3-oxotetradecanoyl-acp + ACP  (cytosol)
   Genes: hpe:HPELS_03780

10. 3-Oxo-Meristoyl-[Acyl-Carrier Protein] Reductase (rxn38492_c), EC 1.1.1.100, 2.3.1.85, 2.3.1.86
   NADP + HMA <-> 3-oxotetradecanoyl-acp + NADPH  (cytosol)
   Genes: hpe:HPELS_03770 or pmx:PERMA_1399

11. 3-oxo-octanoyl-[acyl-carrier protein] synthase (rxn38485_c), EC 2.3.1.179, 2.3.1.180, 2.3.1.41
   H+ + Hexanoyl-ACP + Malonyl-acyl-carrierprotein- <-> CO2 + 3-oxooctanoyl-acp + ACP  (cytosol)
   Genes: hpe:HPELS_03780

12. (3R)-3-Hydroxyoctanoyl-[acyl-carrier-protein]:NADP+ oxidoreductase (rxn31256_c), EC 1.1.1.100, 2.3.1.85, 2.3.1.86
   (R)-3-Hydroxyoctanoyl-[acyl-carrier protein] + NADP <-> 3-oxooctanoyl-acp + NADPH + H+  (cytosol)
   Genes: hpe:HPELS_03770 or pmx:PERMA_1399

13. Acetoacetyl-[Acyl-Carrier Protein] Synthase (rxn37965_c), EC 2.3.1.179, 2.3.1.180, 2.3.1.41
   Acetyl-ACP + Malonyl-acyl-carrierprotein- <-> CO2 + Acetoacetyl-ACP + ACP  (cytosol)
   Genes: hpe:HPELS_03780

14. (3R)-3-Hydroxybutanoyl-[acyl-carrier protein]:NADP+ oxidoreductase (rxn31254_c), EC 1.1.1.100, 2.3.1.85, 2.3.1.86
   (R)-3-Hydroxybutanoyl-[acyl-carrier protein] + NADP <-> Acetoacetyl-ACP + NADPH  (cytosol)
   Genes: hpe:HPELS_03770 or pmx:PERMA_1399

15. 3-oxo-dodecanoyl-[acyl-carrier protein] synthase (rxn38487_c), EC 2.3.1.179, 2.3.1.180, 2.3.1.41
   Decanoyl-ACP + Malonyl-acyl-carrierprotein- <-> CO2 + 3-oxododecanoyl-acp + ACP  (cytosol)
   Genes: hpe:HPELS_03780

16. 3-Oxo-Dodecanoyl-[Acyl-Carrier Protein] Reductase (rxn38489_c), EC 1.1.1.100, 2.3.1.85, 2.3.1.86
   D-3-Hydroxydodecanoyl-[acp] + NADP <-> 3-oxododecanoyl-acp + NADPH  (cytosol)
   Genes: hpe:HPELS_03770 or pmx:PERMA_1399

17. 3-Oxoacyl-[Acyl-Carrier-Protein] Synthase Homolog (rxn30096_c), EC 2.3.1.-, 2.3.1.179, 2.3.1.41
   H+ + hexadecanoyl-acp + Malonyl-acyl-carrierprotein- <-> 3-Oxostearoyl-[acp] + CO2 + ACP  (cytosol)
   Genes: hpe:HPELS_03780

18. C-acyltransferase(decarboxylating, oxoacyl- and enoyl-reducing) (rxn31275_c), EC 1.3.1.9, 2.3.1.86
   Myristoyl-ACP + NAD <-> (2E)-Tetradecenoyl-[acp] + NADH + 2 H+  (cytosol)
   Genes: hpe:HPELS_05810

19. C-acyltransferase(decarboxylating, oxoacyl- and enoyl-reducing and (rxn30116_c), EC 1.3.1.10, 2.3.1.85
   NADP + Myristoyl-ACP <-> NADPH + 2 H+ + (2E)-Tetradecenoyl-[acp]  (cytosol)
   Genes: hpe:HPELS_05810

20. Fatty-Acid Synthase (rxn31326_c), EC 2.3.1.85, 2.3.1.86, 4.2.1.59
   HMA <-> H2O + (2E)-Tetradecenoyl-[acp]  (cytosol)
   Genes: hpe:HPELS_07145

21. Fatty-Acid Synthase (rxn31323_c), EC 2.3.1.85, 2.3.1.86, 4.2.1.58
   (R)-3-Hydroxyoctanoyl-[acyl-carrier protein] <-> H2O + (2E)-Octenoyl-[acp]  (cytosol)
   Genes: hpe:HPELS_07145

22. Enoyl-[Acyl-Carrier-Protein] Reductase (Nadph) (N-C8:0) (rxn34718_c), EC 1.3.1.10, 1.3.1.39, 2.3.1.85
   (2E)-Octenoyl-[acp] + NADPH + H+ <-> Octanoyl-ACP + NADP  (cytosol)
   Genes: hpe:HPELS_05810

23. Trans Oct-2-Enoyl-[Acp] Reductase (rxn25746_c), EC 1.3.1.9, 2.3.1.86
   NAD + Octanoyl-ACP <-> NADH + H+ + (2E)-Octenoyl-[acp]  (cytosol)
   Genes: hpe:HPELS_05810

24. Fatty-Acid Synthase (rxn31322_c), EC 2.3.1.85, 2.3.1.86, 4.2.1.58
   D-3-Hydroxyhexanoyl-[acp] <-> H2O + (2E)-Hexenoyl-[acp]  (cytosol)
   Genes: hpe:HPELS_07145

25. Enoyl-[Acyl-Carrier-Protein] Reductase (Nadph) (N-C6:0) (rxn34717_c), EC 1.3.1.10, 1.3.1.39, 2.3.1.85
   (2E)-Hexenoyl-[acp] + NADPH + H+ <-> Hexanoyl-ACP + NADP  (cytosol)
   Genes: hpe:HPELS_05810

26. Trans Hex-2-Enoyl-[Acp]-Reductase (rxn25745_c), EC 1.3.1.9, 2.3.1.86
   NAD + Hexanoyl-ACP <-> NADH + H+ + (2E)-Hexenoyl-[acp]  (cytosol)
   Genes: hpe:HPELS_05810

27. Fatty-Acid Synthase (rxn31324_c), EC 2.3.1.85, 2.3.1.86, 4.2.1.58
   (R)-3-Hydroxydecanoyl-[acyl-carrier protein] <-> H2O + H+ + (2E)-Decenoyl-[acp]  (cytosol)
   Genes: hpe:HPELS_07145

28. 2enoyl-acp reductase (c10:0) (rxn31272_c), EC 1.3.1.9, 2.3.1.86
   Decanoyl-ACP + NAD <-> (2E)-Decenoyl-[acp] + NADH + 2 H+  (cytosol)
   Genes: hpe:HPELS_05810

29. Enoyl-[Acyl-Carrier-Protein] Reductase (Nadph) (N-C10:0) (rxn34709_c), EC 1.3.1.10, 2.3.1.85
   NADPH + 2 H+ + (2E)-Decenoyl-[acp] <-> NADP + Decanoyl-ACP  (cytosol)
   Genes: hpe:HPELS_05810

30. Crotonoyl-[Acyl-Carrier-Protein] Hydratase (rxn31321_c), EC 4.2.1.58
   (R)-3-Hydroxybutanoyl-[acyl-carrier protein] <-> H2O + But-2-enoyl-[acyl-carrier protein]  (cytosol)
   Genes: hpe:HPELS_07145

31. 2enoyl-acp reductase (c4:0) (rxn31253_c), EC 1.3.1.9, 2.3.1.86
   Butyryl-ACP + NAD <-> But-2-enoyl-[acyl-carrier protein] + NADH + 2 H+  (cytosol)
   Genes: hpe:HPELS_05810

32. Enoyl-[Acyl-Carrier-Protein] Reductase (Nadph) (N-C4:0) (rxn34716_c), EC 1.3.1.10
   NADPH + 2 H+ + But-2-enoyl-[acyl-carrier protein] <-> NADP + Butyryl-ACP  (cytosol)
   Genes: hpe:HPELS_05810

33. Fatty-Acid Synthase (rxn31325_c), EC 2.3.1.85, 2.3.1.86, 4.2.1.58
   D-3-Hydroxydodecanoyl-[acp] <-> H2O + (2E)-Dodecenoyl-[acp]  (cytosol)
   Genes: hpe:HPELS_07145

34. Trans Dodec-2-Enoyl-[Acp] Reductase (rxn25749_c), EC 1.3.1.9, 2.3.1.86
   Dodecanoyl-ACP + NAD <-> (2E)-Dodecenoyl-[acp] + NADH + 2 H+  (cytosol)
   Genes: hpe:HPELS_05810

35. Enoyl-[Acyl-Carrier-Protein] Reductase (Nadph) (N-C12:0) (rxn34710_c), EC 1.3.1.10, 1.3.1.39, 2.3.1.85
   NADPH + 2 H+ + (2E)-Dodecenoyl-[acp] <-> NADP + Dodecanoyl-ACP  (cytosol)
   Genes: hpe:HPELS_05810

36. Fatty-Acid Synthase (rxn31327_c), EC 2.3.1.85, 2.3.1.86, 4.2.1.61
   2 H+ + R-3-hydroxypalmitoyl-acyl-carrierprotein- <-> H2O + (2E)-Hexadecenoyl-[acp]  (cytosol)
   Genes: hpe:HPELS_07145

37. Hexadecanoyl-[Acyl-Carrier Protein:Malonyl-Coa (rxn31887_c), EC 1.3.1.10, 2.3.1.85
   (2E)-Hexadecenoyl-[acp] + NADPH + H+ <-> hexadecanoyl-acp + NADP  (cytosol)
   Genes: hpe:HPELS_05810

38. 2enoyl-acp reductase (c16:0) (rxn31277_c), EC 1.3.1.9, 2.3.1.86
   NAD + hexadecanoyl-acp <-> NADH + H+ + (2E)-Hexadecenoyl-[acp]  (cytosol)
   Genes: hpe:HPELS_05810

39. Acyl-Coenzyme A Ligase (rxn37337_c), EC 6.2.1.3
   Palmitate + ATP + CoA -> Palmitoyl-CoA + PPi + AMP + H+  (cytosol)
   Genes: ful:C4N20_00865